Pyrimidine metabolism in an organism or community that the file does not name
Subsystem of SRR9222326.asm1 (Gibbons-Lab/2021_microbiome_course_data), a genome-scale metabolic model of an organism or community that the file does not name. It holds 20 reactions and 7 genes.
The model file names no subsystems; reactions are grouped by the subsystem or pathway that their identifiers have in BiGG, VMH, KEGG or MetaCyc, so a group may be only a fragment of its pathway.

1. DATP:cytidine 5'-phosphotransferase (DATCY), EC 2.7.1.48
   Cytidine + DATP → CMP + DADP + H+  (cytosol)
   Genes: k141_0_81

2. DATP:uridine 5'-phosphotransferase (DATUP), EC 2.7.1.48
   DATP + Uridine → DADP + H+ + UMP  (cytosol)
   Genes: k141_0_81

3. DCMP deaminase (DCMPDA), EC 3.5.4.12
   DCMP + H2O + H+ → DUMP + Ammonium  (cytosol)
   Genes: k141_37_66

4. DGTP:cytidine 5'-phosphotransferase (DGTCY), EC 2.7.1.48
   Cytidine + DGTP → CMP + DGDP + H+  (cytosol)
   Genes: k141_0_81

5. DGTP:uridine 5'-phosphotransferase (DGTUP), EC 2.7.1.48
   DGTP + Uridine → DGDP + H+ + UMP  (cytosol)
   Genes: k141_0_81

6. Dihydropyrimidinase (DHPD), EC 3.5.2.2
   5,6-dihydrouracil + H2O → N-Carbamoyl-beta-alanine + H+  (cytosol)
   Genes: k141_109_59

7. Beta-ureidopropionase (BUPN), EC 3.5.1.6
   N-Carbamoyl-beta-alanine + H2O + 2 H+ → Beta-Alanine + CO2 + Ammonium  (cytosol)
   Genes: k141_176_36

8. DTTP:cytidine 5'-phosphotransferase (DTTGY), EC 2.7.1.48
   Cytidine + DTTP → CMP + DTDP + H+  (cytosol)
   Genes: k141_0_81

9. DTTP:uridine 5'-phosphotransferase (DTTUP), EC 2.7.1.48
   DTTP + Uridine → DTDP + H+ + UMP  (cytosol)
   Genes: k141_0_81

10. RNTR3_2
   CTP + Reduced FMN → DCTP + FMN C17H19N4O9P + H2O  (cytosol)
   Genes: k141_81_14

11. DCTP:cytidine 5'-phosphotransferase (DCTCP), EC 2.7.1.48
   Cytidine + DCTP → CMP + DCDP + H+  (cytosol)
   Genes: k141_0_81

12. DCTP:uridine 5'-phosphotransferase (DCTUP), EC 2.7.1.48
   DCTP + Uridine → DCDP + H+ + UMP  (cytosol)
   Genes: k141_0_81

13. RNTR4_2
   Reduced FMN + UTP → DUTP + FMN C17H19N4O9P + H2O  (cytosol)
   Genes: k141_81_14

14. DUTP:cytidine 5'-phosphotransferase (DUTCP), EC 2.7.1.48
   Cytidine + DUTP ⇌ CMP + DUDP + H+  (cytosol)
   Genes: k141_0_81

15. DUTP:uridine 5'-phosphotransferase (DUTUP), EC 2.7.1.48
   DUTP + Uridine → DUDP + H+ + UMP  (cytosol)
   Genes: k141_0_81

16. UTP:cytidine 5'-phosphotransferase (UTCY), EC 2.7.1.48
   Cytidine + UTP → CMP + H+ + UDP  (cytosol)
   Genes: k141_0_81

17. UTP:uridine 5'-phosphotransferase (UTUP), EC 2.7.1.48
   Uridine + UTP → H+ + UDP + UMP  (cytosol)
   Genes: k141_0_81

18. ITP:cytidine 5'-phosphotransferase (ITCY), EC 2.7.1.48
   Cytidine + ITP → CMP + H+ + IDP  (cytosol)
   Genes: k141_0_81 or k141_87_22

19. Pyruvate kinase(5) (PYK5), EC 2.7.1.40
   H+ + IDP + Phosphoenolpyruvate → ITP + Pyruvate  (cytosol)
   Genes: k141_89_5

20. Uridine kinase (ITP:Uridine) (URIK3), EC 2.7.1.48
   ITP + Uridine → H+ + IDP + UMP  (cytosol)
   Genes: k141_0_81 or k141_87_22

Genes: k141_176_36, k141_0_81, k141_37_66, k141_109_59, k141_87_22, k141_89_5, k141_81_14